Ubiquinone and other terpenoid-quinone biosynthesis in an organism or community that the file does not name
Subsystem of SRR9220528.asm1 (Gibbons-Lab/2021_microbiome_course_data), a genome-scale metabolic model of an organism or community that the file does not name. It holds 3 reactions and 2 genes.
The model file names no subsystems; reactions are grouped by the subsystem or pathway that their identifiers have in BiGG, VMH, KEGG or MetaCyc, so a group may be only a fragment of its pathway.

1. 2 succinyl 6 hydroxy 2 4 cyclohexadiene 1 carboxylate synthase (2S6HCCi), EC 2.2.1.9, 2.5.1.64, 4.1.1.71, 4.1.3.-, 4.2.99.20
   2-Oxoglutarate + H+ + Isochorismate <-> 2-Succinyl-6-hydroxy-2,4-cyclohexadiene-1-carboxylate + CO2 + Pyruvate  (cytosol)
   Genes: k141_31_13

2. R05611 (OPP)
   All-trans-Heptaprenyl diphosphate + Isopentenyl diphosphate -> All-trans-Octaprenyl diphosphate + Diphosphate  (cytosol)
   Genes: k141_13_16

3. AMMQLT8_2
   2-Demethylmenaquinol 8 + S-Adenosyl-L-methionine -> S-Adenosyl-L-homocysteine + 3 H+ + Menaquinone 8  (cytosol)